Path2Models BMID000000140557: Fatty acid biosynthesis
Organism: Shewanella violacea (strain JCM 10179 / CIP 106290 / LMG 19151 / DSS12)
30 reactions and 26 genes.
The model assigns no subsystems; reactions are grouped by the KEGG pathway of their KEGG reaction, so a group may be only a fragment of its pathway. Arrows are two-way because the pipeline did not curate directions.

1. R07764 (MNXR148_i), EC 4.2.1.134
   H2O + (2E)-Octadecenoyl-[acp] <-> 3-Hydroxyoctadecanoyl-[acp]  (intracellular)
   Genes: SVI_1244

2. R07763 (MNXR192_i), EC 1.1.1.100
   H(+) + 3-Oxostearoyl-[acp] + NADPH <-> 3-Hydroxyoctadecanoyl-[acp] + NADP(+)  (intracellular)
   Genes: SVI_2543 or SVI_3097 or SVI_4106

3. (3R)-3-Hydroxypalmitoyl-[acyl-carrier-protein]:NADP+ oxidoreductase (MNXR190_i), EC 1.1.1.100, 2.3.1.85, 2.3.1.86
   H(+) + 3-oxopalmitoyl-[acyl-carrier protein] + NADPH <-> (3R)-3-Hydroxypalmitoyl-[acyl-carrier protein] + NADP(+)  (intracellular)
   Genes: SVI_2543 or SVI_3097 or SVI_4106

4. (3R)-3-Hydroxypalmitoyl-[acyl-carrier-protein] hydro-lyase (MNXR146_i), EC 2.3.1.85, 2.3.1.86, 4.2.1.59, 4.2.1.61
   H2O + trans-Hexadec-2-enoyl-[acp] <-> (3R)-3-Hydroxypalmitoyl-[acyl-carrier protein]  (intracellular)
   Genes: SVI_1244 or SVI_1865

5. (3R)-3-Hydroxytetradecanoyl-[acyl-carrier-protein]:NADP+ oxidoreductase (MNXR188_i), EC 1.1.1.100, 2.3.1.85, 2.3.1.86
   H(+) + 3-Oxotetradecanoyl-[acp] + NADPH <-> (3R)-3-Hydroxytetradecanoyl-[acyl-carrier protein] + NADP(+)  (intracellular)
   Genes: SVI_2543 or SVI_3097 or SVI_4106

6. (3R)-3-Hydroxypalmitoyl-[acyl-carrier-protein] hydro-lyase (MNXR144_i), EC 2.3.1.85, 2.3.1.86, 4.2.1.59, 4.2.1.61
   H2O + trans-Tetradec-2-enoyl-[acp] <-> (3R)-3-Hydroxytetradecanoyl-[acyl-carrier protein]  (intracellular)
   Genes: SVI_1244 or SVI_1865

7. (3R)-3-Hydroxydodecanoyl-[acyl-carrier-protein]:NADP+ oxidoreductase (MNXR186_i), EC 1.1.1.100, 2.3.1.85, 2.3.1.86
   H(+) + 3-Oxododecanoyl-[acp] + NADPH <-> (R)-3-Hydroxydodecanoyl-[acp] + NADP(+)  (intracellular)
   Genes: SVI_2543 or SVI_3097 or SVI_4106

8. (3R)-3-Hydroxybutanoyl-[acyl-carrier-protein] hydro-lyase (MNXR142_i), EC 2.3.1.85, 2.3.1.86, 4.2.1.58, 4.2.1.59, 4.2.1.60, 4.2.1.61
   H2O + trans-Dodec-2-enoyl-[acp] <-> (R)-3-Hydroxydodecanoyl-[acp]  (intracellular)
   Genes: SVI_1244 or SVI_1865

9. (3R)-3-Hydroxydecanoyl-[acyl-carrier-protein]:NADP+ oxidoreductase (MNXR185_i), EC 1.1.1.100, 2.3.1.85, 2.3.1.86
   H(+) + 3-Oxodecanoyl-[acp] + NADPH <-> (3R)-3-Hydroxydecanoyl-[acyl-carrier protein] + NADP(+)  (intracellular)
   Genes: SVI_2543 or SVI_3097 or SVI_4106

10. (3R)-3-Hydroxybutanoyl-[acyl-carrier-protein] hydro-lyase (MNXR141_i), EC 2.3.1.85, 2.3.1.86, 4.2.1.58, 4.2.1.59, 4.2.1.60, 4.2.1.61
   H2O + trans-Dec-2-enoyl-[acp] <-> (3R)-3-Hydroxydecanoyl-[acyl-carrier protein]  (intracellular)
   Genes: SVI_1244 or SVI_1865

11. (3R)-3-Hydroxyoctanoyl-[acyl-carrier-protein]:NADP+ oxidoreductase (MNXR196_i), EC 1.1.1.100, 2.3.1.85, 2.3.1.86
   H(+) + 3-Oxooctanoyl-[acp] + NADPH <-> (3R)-3-Hydroxyoctanoyl-[acyl-carrier protein] + NADP(+)  (intracellular)
   Genes: SVI_2543 or SVI_3097 or SVI_4106

12. (3R)-3-Hydroxybutanoyl-[acyl-carrier-protein] hydro-lyase (MNXR152_i), EC 2.3.1.85, 2.3.1.86, 4.2.1.58, 4.2.1.59, 4.2.1.61
   H2O + trans-Oct-2-enoyl-[acp] <-> (3R)-3-Hydroxyoctanoyl-[acyl-carrier protein]  (intracellular)
   Genes: SVI_1244 or SVI_1865

13. (3R)-3-Hydroxyhexanoyl-[acyl-carrier-protein]:NADP+ oxidoreductase (MNXR195_i), EC 1.1.1.100, 2.3.1.85, 2.3.1.86
   H(+) + 3-Oxohexanoyl-[acp] + NADPH <-> (R)-3-Hydroxyhexanoyl-[acp] + NADP(+)  (intracellular)
   Genes: SVI_2543 or SVI_3097 or SVI_4106

14. (3R)-3-Hydroxybutanoyl-[acyl-carrier-protein] hydro-lyase (MNXR151_i), EC 2.3.1.85, 2.3.1.86, 4.2.1.58, 4.2.1.59
   H2O + trans-Hex-2-enoyl-[acp] <-> (R)-3-Hydroxyhexanoyl-[acp]  (intracellular)
   Genes: SVI_1244 or SVI_1865

15. (3R)-3-Hydroxybutanoyl-[acyl-carrier protein]:NADP+ oxidoreductase (MNXR15709_i), EC 1.1.1.100, 2.3.1.85, 2.3.1.86
   H(+) + acetoacetyl-[acyl-carrier protein] + NADPH <-> NADP(+) + (3R)-3-Hydroxybutanoyl-[acyl-carrier protein]  (intracellular)
   Genes: SVI_2543 or SVI_3097 or SVI_4106

16. (3R)-3-Hydroxybutanoyl-[acyl-carrier-protein] hydro-lyase (MNXR7646_i), EC 4.2.1.58, 4.2.1.59
   H2O + But-2-enoyl-[acyl-carrier protein] <-> (3R)-3-Hydroxybutanoyl-[acyl-carrier protein]  (intracellular)
   Genes: SVI_1244 or SVI_1865

17. acetyl-CoA:[acyl-carrier-protein] S-acetyltransferase (MNXR35617_i), EC 2.3.1.179, 2.3.1.180, 2.3.1.38, 2.3.1.41, 2.3.1.85, 2.3.1.86
   CoA + acetyl-[acyl-carrier protein] <-> acetyl-CoA(4-) + holo-[acyl-carrier protein]  (intracellular)
   Genes: SVI_1706 or SVI_2545 or SVI_3045

18. R07762 (MNXR36453_i), EC 2.3.1.179, 2.3.1.199, 2.3.1.41
   CO(2) + 3-Oxostearoyl-[acp] + holo-[acyl-carrier protein] <-> carboxyacetyl-[acyl-carrier protein] + palmitoyl-[acyl-carrier protein]  (intracellular)
   Genes: SVI_2541 or SVI_4107 or SVI_2890 or SVI_4104

19. Acyl-[acyl-carrier-protein]:malonyl-[acyl-carrier-protein] C-acyltransferase (decarboxylating) (MNXR36022_i), EC 2.3.1.179, 2.3.1.180, 2.3.1.41, 2.3.1.85, 2.3.1.86
   acetyl-[acyl-carrier protein] + carboxyacetyl-[acyl-carrier protein] <-> acetoacetyl-[acyl-carrier protein] + CO(2) + holo-[acyl-carrier protein]  (intracellular)
   Genes: SVI_1706 or SVI_2545 or SVI_3045 or SVI_2890 or SVI_4104 or SVI_2541 or SVI_4107

20. Tetradecanoyl-[acyl-carrier protein]:malonyl-[acyl-carrier-protein] C-acyltransferase (decarboxylating) (MNXR36129_i), EC 2.3.1.179, 2.3.1.180, 2.3.1.41, 2.3.1.85, 2.3.1.86
   CO(2) + 3-oxopalmitoyl-[acyl-carrier protein] + holo-[acyl-carrier protein] <-> carboxyacetyl-[acyl-carrier protein] + myristoyl-[acyl-carrier protein]  (intracellular)
   Genes: SVI_2541 or SVI_4107 or SVI_2890 or SVI_4104

21. dodecanoyl-[acyl-carrier-protein]:malonyl-[acyl-carrier-protein] C-acyltransferase (decarboxylating) (MNXR54913_i), EC 2.3.1.179, 2.3.1.180, 2.3.1.41, 2.3.1.85, 2.3.1.86
   CO(2) + 3-Oxotetradecanoyl-[acp] + holo-[acyl-carrier protein] <-> carboxyacetyl-[acyl-carrier protein] + a dodecanoyl-[acp]  (intracellular)
   Genes: SVI_2541 or SVI_4107 or SVI_2890 or SVI_4104

22. Dodecanoyl-[acyl-carrier-protein] hydrolase (MNXR36855_i), EC 3.1.2.14, 3.1.2.21
   H2O + a dodecanoyl-[acp] <-> H(+) + laurate + holo-[acyl-carrier protein]  (intracellular)

23. Decanoyl-[acyl-carrier protein]:malonyl-[acyl-carrier-protein] C-acyltransferase (decarboxylating) (MNXR36128_i), EC 2.3.1.179, 2.3.1.180, 2.3.1.41, 2.3.1.85, 2.3.1.86
   CO(2) + 3-Oxododecanoyl-[acp] + holo-[acyl-carrier protein] <-> decanoyl-[acyl-carrier protein] + carboxyacetyl-[acyl-carrier protein]  (intracellular)
   Genes: SVI_2541 or SVI_4107 or SVI_2890 or SVI_4104

24. Octanoyl-[acyl-carrier protein]:malonyl-[acyl-carrier-protein] C-acyltransferase (decarboxylating) (MNXR36127_i), EC 2.3.1.179, 2.3.1.180, 2.3.1.41, 2.3.1.85, 2.3.1.86
   CO(2) + 3-Oxodecanoyl-[acp] + holo-[acyl-carrier protein] <-> carboxyacetyl-[acyl-carrier protein] + octanoyl-[acyl-carrier protein]  (intracellular)
   Genes: SVI_2541 or SVI_4107 or SVI_2890 or SVI_4104

25. hexanoyl-[acyl-carrier protein]:malonyl-[acyl-carrier-protein] C-acyltransferase (decarboxylating) (MNXR36126_i), EC 2.3.1.179, 2.3.1.180, 2.3.1.41, 2.3.1.85, 2.3.1.86
   CO(2) + 3-Oxooctanoyl-[acp] + holo-[acyl-carrier protein] <-> carboxyacetyl-[acyl-carrier protein] + Hexanoyl-[acp]  (intracellular)
   Genes: SVI_2541 or SVI_4107 or SVI_2890 or SVI_4104

26. butyryl-[acyl-carrier protein]:malonyl-[acyl-carrier-protein] C-acyltransferase (decarboxylating) (MNXR36125_i), EC 2.3.1.179, 2.3.1.180, 2.3.1.41, 2.3.1.85, 2.3.1.86
   CO(2) + 3-Oxohexanoyl-[acp] + holo-[acyl-carrier protein] <-> carboxyacetyl-[acyl-carrier protein] + Butyryl-[acp]  (intracellular)
   Genes: SVI_2541 or SVI_4107 or SVI_2890 or SVI_4104

27. Malonyl-CoA:[acyl-carrier-protein] S-malonyltransferase (MNXR35619_i), EC 2.3.1.0, 2.3.1.39, 2.3.1.85, 2.3.1.86
   CoA + carboxyacetyl-[acyl-carrier protein] <-> malonyl-CoA(5-) + holo-[acyl-carrier protein]  (intracellular)
   Genes: SVI_2544

28. Acetyl-CoA:carbon-dioxide ligase (ADP-forming) (MNXR358_i), EC 6.4.1.2
   H(+) + malonyl-CoA(5-) + ADP + phosphate <-> acetyl-CoA(4-) + ATP + bicarbonate  (intracellular)
   Genes: SVI_3781 or SVI_3782

29. Palmitate:CoA ligase (AMP-forming) (MNXR2003_i), EC 6.2.1.12, 6.2.1.3
   diphosphate(3-) + AMP + palmitoyl-CoA <-> palmitate + CoA + ATP  (intracellular)
   Genes: SVI_2471 or SVI_2817 or SVI_3549 or SVI_4289 or MetaCyc_GCRO_2196_MONOMER or MetaCyc_GCRO_2573_MONOMER or MetaCyc_GCRO_2919_MONOMER or MetaCyc_GCRO_3686_MONOMER or MetaCyc_GCRO_4238_MONOMER or MetaCyc_GCRO_4454_MONOMER

30. Acyl-[acyl-carrier-protein],hydrogen-donor:oxygen oxidoreductase (MNXR59480_i), EC 1.14.19.2
   Oleoyl-[acyl-carrier protein] + 2 H2O + an oxidized electron acceptor <-> Octadecanoyl-[acyl-carrier protein] + AH2 + dioxygen  (intracellular)
   Genes: SVI_4184